Pathway: Purine metabolism - Campylobacter lari subsp. concheus LMG 11760
KEGG pathway cll00230
Organism: Campylobacter lari subsp. concheus LMG 11760 (Prokaryotes > Bacteria > Campylobacterota > Campylobacter)
The steps and any description are KEGG's general ones. This genome's genes are matched to them by orthology.
Only part of this genome's gene assignments is listed here.
Class: Metabolism > Nucleotide metabolism

[Guanine ribonucleotide biosynthesis, IMP => GDP,GTP (module M00050, complete in this genome)]
1) IMP => Xanthosine 5'-phosphate. IMP + NAD+ + H2O <=> Xanthosine 5'-phosphate + NADH + H+ (R01130, EC 1.1.1.205). Catalysed by IMP dehydrogenase: guaB (CONCH_1114).
2) Xanthosine 5'-phosphate => GMP. ATP + Xanthosine 5'-phosphate + Ammonia <=> AMP + Diphosphate + GMP (R01230, EC 6.3.5.2). Catalysed by GMP synthase (glutamine-hydrolysing): guaA (CONCH_0508). Alternatively: ATP + Xanthosine 5'-phosphate + L-Glutamine + H2O <=> AMP + Diphosphate + GMP + L-Glutamate (R01231, EC 6.3.5.2). Catalysed by GMP synthase (glutamine-hydrolysing): guaA.
3) GMP <=> GDP. ATP + GMP <=> ADP + GDP (R00332, EC 2.7.4.8). Catalysed by guanylate kinase: gmk (CONCH_1043).
4) GDP <=> GTP. ATP + GDP <=> ADP + GTP (R00330, EC 2.7.4.6). Catalysed by nucleoside-diphosphate kinase: ndk (CONCH_1285).

[Adenine ribonucleotide biosynthesis, IMP => ADP,ATP (module M00049, complete in this genome)]
1) IMP => N6-(1,2-Dicarboxyethyl)-AMP. GTP + IMP + L-Aspartate <=> GDP + Orthophosphate + N6-(1,2-Dicarboxyethyl)-AMP (R01135, EC 6.3.4.4). Catalysed by adenylosuccinate synthase: purA (CONCH_0368).
2) N6-(1,2-Dicarboxyethyl)-AMP => AMP. N6-(1,2-Dicarboxyethyl)-AMP <=> Fumarate + AMP (R01083, EC 4.3.2.2). Catalysed by adenylosuccinate lyase: purB (CONCH_0022).
3) AMP <=> ADP. ATP + AMP <=> 2 ADP (R00127, EC 2.7.4.3). Catalysed by adenylate kinase: adk (CONCH_0657).
4) ADP <=> ATP. ATP + NDP <=> ADP + Nucleoside triphosphate (R00331, EC 2.7.4.6). Catalysed by nucleoside-diphosphate kinase: ndk.

[Deoxyribonucleotide biosynthesis, ADP/GDP/CDP/UDP => dATP/dGTP/dCTP/dUTP (module M00053, complete in this genome)]
1) ADP => dADP. dADP + Thioredoxin disulfide + H2O <=> Thioredoxin + ADP (R02017, EC 1.17.4.1). Catalysed by ribonucleoside-diphosphate reductase alpha chain: nrdA (CONCH_0023); ribonucleoside-diphosphate reductase beta chain: nrdB (CONCH_1454).
2) dADP <=> dATP. ATP + dADP <=> ADP + dATP (R01137, EC 2.7.4.6). Catalysed by nucleoside-diphosphate kinase: ndk.
3) New starting compound: GDP => dGDP. dGDP + Thioredoxin disulfide + H2O <=> GDP + Thioredoxin (R02019, EC 1.17.4.1). Catalysed by ribonucleoside-diphosphate reductase alpha chain: nrdA; ribonucleoside-diphosphate reductase beta chain: nrdB.
4) dGDP <=> dGTP. ATP + dGDP <=> ADP + dGTP (R01857, EC 2.7.4.6). Catalysed by nucleoside-diphosphate kinase: ndk.
5) New starting compound: CDP => dCDP. dCDP + Thioredoxin disulfide + H2O <=> Thioredoxin + CDP (R02024, EC 1.17.4.1). Catalysed by ribonucleoside-diphosphate reductase alpha chain: nrdA; ribonucleoside-diphosphate reductase beta chain: nrdB.
6) dCDP => dCTP. ATP + dCDP <=> ADP + dCTP (R02326, EC 2.7.4.6). Catalysed by nucleoside-diphosphate kinase: ndk.
7) New starting compound: UDP => dUDP. dUDP + Thioredoxin disulfide + H2O <=> Thioredoxin + UDP (R02018, EC 1.17.4.1). Catalysed by ribonucleoside-diphosphate reductase alpha chain: nrdA; ribonucleoside-diphosphate reductase beta chain: nrdB.
8) dUDP => dUTP. ATP + dUDP <=> ADP + dUTP (R02331, EC 2.7.4.6). Catalysed by nucleoside-diphosphate kinase: ndk.

[De novo purine biosynthesis, PRPP + glutamine => IMP (module M00048, partly present)]
1) 5-Phospho-alpha-D-ribose 1-diphosphate + L-Glutamine => 5-Phosphoribosylamine. 5-Phosphoribosylamine + Diphosphate + L-Glutamate <=> L-Glutamine + 5-Phospho-alpha-D-ribose 1-diphosphate + H2O (R01072, EC 2.4.2.14). Catalysed by amidophosphoribosyltransferase: purF (CONCH_1354).
2) 5-Phosphoribosylamine => 5'-Phosphoribosylglycinamide. ATP + 5-Phosphoribosylamine + Glycine <=> ADP + Orthophosphate + 5'-Phosphoribosylglycinamide (R04144, EC 6.3.4.13). Catalysed by phosphoribosylamine---glycine ligase: purD (CONCH_0511).
3) 5'-Phosphoribosylglycinamide => 5'-Phosphoribosyl-N-formylglycinamide. 10-Formyltetrahydrofolate + 5'-Phosphoribosylglycinamide <=> Tetrahydrofolate + 5'-Phosphoribosyl-N-formylglycinamide (R04325, EC 2.1.2.2). Catalysed by phosphoribosylglycinamide formyltransferase 1: purN (CONCH_1415).
4) 5'-Phosphoribosyl-N-formylglycinamide => 2-(Formamido)-N1-(5'-phosphoribosyl)acetamidine. ATP + 5'-Phosphoribosyl-N-formylglycinamide + L-Glutamine + H2O <=> ADP + Orthophosphate + 2-(Formamido)-N1-(5'-phosphoribosyl)acetamidine + L-Glutamate (R04463, EC 6.3.5.3). Catalysed by phosphoribosylformylglycinamidine synthase subunit PurS: purS (CONCH_0720); phosphoribosylformylglycinamidine synthase subunit PurQ / glutaminase: purQ (CONCH_0719); phosphoribosylformylglycinamidine synthase subunit PurL: purL (CONCH_0552).
5) 2-(Formamido)-N1-(5'-phosphoribosyl)acetamidine => Aminoimidazole ribotide. ATP + 2-(Formamido)-N1-(5'-phosphoribosyl)acetamidine <=> ADP + Orthophosphate + Aminoimidazole ribotide (R04208, EC 6.3.3.1). Catalysed by phosphoribosylformylglycinamidine cyclo-ligase: purM (CONCH_0051).
6) Aminoimidazole ribotide => 5-Carboxyamino-1-(5-phospho-D-ribosyl)imidazole. Reaction R07404.
7) 5-Carboxyamino-1-(5-phospho-D-ribosyl)imidazole <=> 1-(5-Phospho-D-ribosyl)-5-amino-4-imidazolecarboxylate (R07405, EC 5.4.99.18). Catalysed by 5-(carboxyamino)imidazole ribonucleotide mutase: purE (CONCH_0957).
8) 1-(5-Phospho-D-ribosyl)-5-amino-4-imidazolecarboxylate <=> 1-(5'-Phosphoribosyl)-5-amino-4-(N-succinocarboxamide)-imidazole. ATP + 1-(5-Phospho-D-ribosyl)-5-amino-4-imidazolecarboxylate + L-Aspartate <=> ADP + Orthophosphate + 1-(5'-Phosphoribosyl)-5-amino-4-(N-succinocarboxamide)-imidazole (R04591, EC 6.3.2.6). Catalysed by phosphoribosylaminoimidazole-succinocarboxamide synthase: purC (CONCH_0721).
9) 1-(5'-Phosphoribosyl)-5-amino-4-(N-succinocarboxamide)-imidazole <=> 1-(5'-Phosphoribosyl)-5-amino-4-imidazolecarboxamide. 1-(5'-Phosphoribosyl)-5-amino-4-(N-succinocarboxamide)-imidazole <=> Fumarate + 1-(5'-Phosphoribosyl)-5-amino-4-imidazolecarboxamide (R04559, EC 4.3.2.2). Catalysed by adenylosuccinate lyase: purB.
10) 1-(5'-Phosphoribosyl)-5-amino-4-imidazolecarboxamide => 1-(5'-Phosphoribosyl)-5-formamido-4-imidazolecarboxamide. 10-Formyltetrahydrofolate + 1-(5'-Phosphoribosyl)-5-amino-4-imidazolecarboxamide <=> Tetrahydrofolate + 1-(5'-Phosphoribosyl)-5-formamido-4-imidazolecarboxamide (R04560, EC 2.1.2.3). Catalysed by phosphoribosylaminoimidazolecarboxamide formyltransferase / IMP cyclohydrolase: purH (CONCH_0550).
11) 1-(5'-Phosphoribosyl)-5-formamido-4-imidazolecarboxamide <=> IMP. IMP + H2O <=> 1-(5'-Phosphoribosyl)-5-formamido-4-imidazolecarboxamide (R01127, EC 3.5.4.10). Catalysed by phosphoribosylaminoimidazolecarboxamide formyltransferase / IMP cyclohydrolase: purH.

[Adenine ribonucleotide degradation, AMP => Urate (module M00958, partly present)]
1) AMP => IMP. Reaction R00181.
2) IMP => Inosine. IMP + H2O <=> Inosine + Orthophosphate (R01126, EC 3.1.3.5). Catalysed by 5'/3'-nucleotidase: surE (CONCH_1327).
3) From the substrate of step 1: AMP => Adenosine. AMP + H2O <=> Adenosine + Orthophosphate (R00183, EC 3.1.3.5). Catalysed by 5'/3'-nucleotidase: surE.
4) Adenosine => Inosine. Adenosine + H2O <=> Inosine + Ammonia (R01560, EC 3.5.4.4). Catalysed by purine-nucleoside/S-methyl-5'-thioadenosine phosphorylase / adenosine deaminase: CONCH_1054.
5) Inosine <=> Hypoxanthine. Inosine + Orthophosphate <=> Hypoxanthine + alpha-D-Ribose 1-phosphate (R01863, EC 2.4.2.1). Catalysed by purine-nucleoside/S-methyl-5'-thioadenosine phosphorylase / adenosine deaminase: CONCH_1054.
6) Hypoxanthine => Xanthine. Reaction R01768 or R01769.
7) Xanthine => Urate. Reaction R02103 or R02107.

[Guanine ribonucleotide degradation, GMP => Urate (module M00959, partly present)]
1) GMP => Guanosine. GMP + H2O <=> Guanosine + Orthophosphate (R01227, EC 3.1.3.5). Catalysed by 5'/3'-nucleotidase: surE.
2) Guanosine <=> Guanine. Guanosine + Orthophosphate <=> Guanine + alpha-D-Ribose 1-phosphate (R02147, EC 2.4.2.1). Catalysed by purine-nucleoside/S-methyl-5'-thioadenosine phosphorylase / adenosine deaminase: CONCH_1054.
3) Guanine => Xanthine. Reaction R01676.
4) Xanthine => Urate. Reaction R02103 or R02107.

[Further reactions]
- D-Ribose 5-phosphate => 5-Phospho-alpha-D-ribose 1-diphosphate. ATP + D-Ribose 5-phosphate <=> AMP + 5-Phospho-alpha-D-ribose 1-diphosphate (R01049, EC 2.7.6.1). Catalysed by ribose-phosphate pyrophosphokinase: prs (CONCH_1221).
- 1-(5'-Phosphoribosyl)-5-amino-4-imidazolecarboxamide <=> 5-Amino-4-imidazolecarboxyamide. 1-(5'-Phosphoribosyl)-5-amino-4-imidazolecarboxamide + Diphosphate <=> 5-Amino-4-imidazolecarboxyamide + 5-Phospho-alpha-D-ribose 1-diphosphate (R04378, EC 2.4.2.7). Catalysed by adenine phosphoribosyltransferase: apt (CONCH_0692).
- Adenine => Hypoxanthine. Adenine + H2O <=> Hypoxanthine + Ammonia (R01244, EC 3.5.4.2). Catalysed by adenine deaminase: add (CONCH_0004).
- dAMP <=> dADP. ATP + dAMP <=> ADP + dADP (R01547, EC 2.7.4.3). Catalysed by adenylate kinase: adk.
- dAMP <=> Deoxyadenosine. dAMP + H2O <=> Deoxyadenosine + Orthophosphate (R02088, EC 3.1.3.5). Catalysed by 5'/3'-nucleotidase: surE.
- AMP <=> Adenine. AMP + Diphosphate <=> Adenine + 5-Phospho-alpha-D-ribose 1-diphosphate (R00190, EC 2.4.2.7). Catalysed by adenine phosphoribosyltransferase: apt.
- Adenosine <=> Adenine. Adenosine + Orthophosphate <=> Adenine + alpha-D-Ribose 1-phosphate (R01561, EC 2.4.2.1). Catalysed by purine-nucleoside/S-methyl-5'-thioadenosine phosphorylase / adenosine deaminase: CONCH_1054.
- Xanthine => Xanthosine 5'-phosphate. Xanthosine 5'-phosphate + Diphosphate <=> Xanthine + 5-Phospho-alpha-D-ribose 1-diphosphate (R02142, EC 2.4.2.22). Catalysed by xanthine phosphoribosyltransferase: CONCH_0432.
- Xanthosine 5'-phosphate => Xanthosine. Xanthosine 5'-phosphate + H2O <=> Xanthosine + Orthophosphate (R02719, EC 3.1.3.5). Catalysed by 5'/3'-nucleotidase: surE.
- ADP => P1,P4-Bis(5'-adenosyl)tetraphosphate. ADP + ATP <=> Orthophosphate + P1,P4-Bis(5'-adenosyl)tetraphosphate (R00126, EC 2.7.7.53). Catalysed by ATP adenylyltransferase: CONCH_0879.
- ATP => dATP. ATP + Formate <=> dATP + CO2 + H2O (R11634, EC 1.1.98.6). Catalysed by ribonucleoside-triphosphate reductase (formate): nrdD (CONCH_0047).
- Guanine => GMP. GMP + Diphosphate <=> Guanine + 5-Phospho-alpha-D-ribose 1-diphosphate (R01229, EC 2.4.2.22). Catalysed by xanthine phosphoribosyltransferase: CONCH_0432.
- dGTP => dGMP. dGTP + H2O <=> dGMP + Diphosphate (R01855, EC 3.6.1.-). Catalysed by XTP/dITP diphosphohydrolase: CONCH_1230.
- dGMP <=> Deoxyguanosine. dGMP + H2O <=> Deoxyguanosine + Orthophosphate (R01968, EC 3.1.3.5). Catalysed by 5'/3'-nucleotidase: surE.
- dGMP <=> dGDP. ATP + dGMP <=> ADP + dGDP (R02090, EC 2.7.4.8). Catalysed by guanylate kinase: gmk.
- N6-Succino-2-amino-2'-deoxyadenylate => dZMP. N6-Succino-2-amino-2'-deoxyadenylate <=> dZMP + Fumarate (R12851, EC 4.3.2.2). Catalysed by adenylosuccinate lyase: purB.
- dZMP => dZDP. dZMP + ATP <=> dZDP + ADP (R12852, EC 2.7.4.8). Catalysed by guanylate kinase: gmk.
- dZDP => dZTP. dZDP + ATP <=> dZTP + ADP (R12853, EC 2.7.4.6). Catalysed by nucleoside-diphosphate kinase: ndk.
- GTP => Guanosine 3'-diphosphate 5'-triphosphate. ATP + GTP <=> AMP + Guanosine 3'-diphosphate 5'-triphosphate (R00429, EC 2.7.6.5). Catalysed by GTP diphosphokinase / guanosine-3',5'-bis(diphosphate) 3'-diphosphatase: spoT (CONCH_0626).
- Guanosine 3'-diphosphate 5'-triphosphate <=> Guanosine 3',5'-bis(diphosphate). Guanosine 3'-diphosphate 5'-triphosphate + H2O <=> Guanosine 3',5'-bis(diphosphate) + Orthophosphate (R03409, EC 3.6.1.11, 3.6.1.40). Catalysed by exopolyphosphatase / guanosine-5'-triphosphate,3'-diphosphate pyrophosphatase: gppA (CONCH_0168), CONCH_0884.
- Guanosine 3',5'-bis(diphosphate) <=> GDP. Guanosine 3',5'-bis(diphosphate) + H2O <=> GDP + Diphosphate (R00336, EC 3.1.7.2). Catalysed by GTP diphosphokinase / guanosine-3',5'-bis(diphosphate) 3'-diphosphatase: spoT.
- GTP => dGTP. GTP + Formate <=> dGTP + CO2 + H2O (R11633, EC 1.1.98.6). Catalysed by ribonucleoside-triphosphate reductase (formate): nrdD.
- IDP <=> ITP. ATP + IDP <=> ADP + ITP (R00722, EC 2.7.4.6). Catalysed by nucleoside-diphosphate kinase: ndk.
- ITP => IMP. ITP + H2O <=> IMP + Diphosphate (R00720, EC 3.6.1.66). Catalysed by XTP/dITP diphosphohydrolase: CONCH_1230.
- alpha-D-Ribose 1-phosphate <=> D-Ribose 5-phosphate (R01057, EC 5.4.2.2). Catalysed by phosphomannomutase / phosphoglucomutase: CONCH_0259.
- XTP => Xanthosine 5'-phosphate. XTP + H2O <=> Xanthosine 5'-phosphate + Diphosphate (R02720, EC 3.6.1.66). Catalysed by XTP/dITP diphosphohydrolase: CONCH_1230.
- dIDP <=> dITP. ATP + dIDP <=> ADP + dITP (R03530, EC 2.7.4.6). Catalysed by nucleoside-diphosphate kinase: ndk.
- dITP => 2'-Deoxyinosine 5'-phosphate. dITP + H2O <=> 2'-Deoxyinosine 5'-phosphate + Diphosphate (R03531, EC 3.6.1.66). Catalysed by XTP/dITP diphosphohydrolase: CONCH_1230.
- 3'-AMP => Adenosine. 3'-AMP + H2O <=> Adenosine + Orthophosphate (R01562, EC 3.1.3.6). Catalysed by 5'/3'-nucleotidase: surE.
- Guanosine 3'-phosphate => Guanosine. Guanosine 3'-phosphate + H2O <=> Guanosine + Orthophosphate (R02148, EC 3.1.3.6). Catalysed by 5'/3'-nucleotidase: surE.
- Sulfate => Adenylyl sulfate. ATP + Sulfate <=> Diphosphate + Adenylyl sulfate (R00529, EC 2.7.7.4). Catalysed by sulfate adenylyltransferase subunit 1: cysN (CONCH_0321); sulfate adenylyltransferase subunit 2: cysD (CONCH_0320); sulfate adenylyltransferase: sat (CONCH_0245).
- Adenylyl sulfate => 3'-Phosphoadenylyl sulfate. ATP + Adenylyl sulfate <=> ADP + 3'-Phosphoadenylyl sulfate (R00509, EC 2.7.1.25). Catalysed by adenylylsulfate kinase: CONCH_0323.
- Adenylyl sulfate => P1,P4-Bis(5'-adenosyl)tetraphosphate. Adenylyl sulfate + ATP <=> Sulfate + P1,P4-Bis(5'-adenosyl)tetraphosphate (R01618, EC 2.7.7.53). Catalysed by ATP adenylyltransferase: CONCH_0879.

[Modules complete in this genome]
- Adenine ribonucleotide biosynthesis, IMP => ADP,ATP (M00049)
- Guanine ribonucleotide biosynthesis, IMP => GDP,GTP (M00050)
- Deoxyribonucleotide biosynthesis, ADP/GDP/CDP/UDP => dATP/dGTP/dCTP/dUTP (M00053)
- PRPP biosynthesis, ribose-5P => PRPP (M00005)
